ROS detoxification in Enterococcus faecalis UAA823
Subsystem of AGORA2 Enterococcus faecalis UAA823, a genome-scale metabolic model of Enterococcus faecalis UAA823, version 2.01. It holds 3 reactions and 3 genes.

reaction | equation | compartment | EC | gene rule | PMID
SPODM: Superoxide Dismutase | 2 H+ + 2 superoxide => Hydrogen peroxide + O2 | cytosol | 1.15.1.1 | SC9_RS08095 | -
THIORDXi: hydrogen peroxide reductase (thioredoxin) | Hydrogen peroxide + Reduced thioredoxin => 2 H2O + Oxidized thioredoxin | cytosol | 1.11.1.7 | SC9_RS13135 | -
r0010: Hydrogen-Peroxide:Hydrogen-Peroxide Oxidoreductase Ec:1.11.1.6 | 2 Hydrogen peroxide => 2 H2O + O2 | cytosol | 1.11.1.6 | SC9_RS14085 | -

Genes: SC9_RS08095, SC9_RS13135, SC9_RS14085